# Sulfur Metabolism (SMP0420138)

Organism: Acinetobacter baumannii AB307-0294
Category: Metabolite Pathway / Metabolic
Propagated by homology from SMP0000939

## Description
The sulfur metabolism pathway starts in three possible ways. The first is the uptake of sulfate through an active transport reaction via a sulfate transport system containing an ATP-binding protein which hydrolyses ATP. Sulfate is converted by the sulfate adenylyltransferase enzymatic complex to adenosine phosphosulfate through the addition of adenine from a molecule of ATP, along with one phosphate group. Adenosine phosphosulfate is further converted to phoaphoadenosine phosphosulfate through an ATP hydrolysis and dehydrogenation reaction by the adenylyl-sulfate kinase. Phoaphoadenosine phosphosulfate is finally dehydrogenated and converted to sulfite by phosphoadenosine phosphosulfate reductase. This reaction requires magnesium, and adenosine 3',5'-diphosphate is the bi-product. A thioredoxin is also oxidized. Sulfite can also be produced from the dehydrogenation of cyanide along with the conversion of thiosulfate to thiocyanate by the thiosulfate sulfurtransferase enzymatic complex. Sulfite next undergoes a series of reactions that lead to the production of pyruvic acid, which is a precursor for pathways such as gluconeogenesis. The first reaction in this series is the conversion of sulfite to hydrogen sulfide through hygrogenation and the deoxygenation of sulfite to form a water molecule. The reaction is catalyzed by the sulfite reductase [NADPH] flavoprotein alpha and beta components. Siroheme, 4Fe-4S, flavin mononucleotide, and FAD function as cofactors or prosthetic groups. Hydrogen sulfide next undergoes dehydrogenation in a reversible reaction to form L-Cysteine and acetic acid, via the cysteine synthase complex and the coenzyme pyridoxal 5'-phosphate. L-Cysteine is dehydrogenated and converted to 2-aminoacrylic acid (a bronsted acid) and hydrogen sulfide(which may be reused) by a larger enzymatic complex composed of cysteine synthase A/B, protein malY, cystathionine-β-lyase, and tryptophanase, along with the coenzyme pyridoxal 5'-phosphate. 2-aminoacrylic acid isomerizes to 2-iminopropanoate, which along with a water molecule and a hydrogen ion is lastly converted to pyruvic acid and ammonium in a spontaneous fashion. The second possible initial starting point for sulfur metabolism is the import of taurine(an alternate sulfur source) into the cytoplasm via the taurine ABC transporter complex. Taurine, oxoglutaric acid, and oxygen are converted to sulfite by the alpha-ketoglutarate-dependent taurine dioxygenase. Carbon dioxide, succinic acid, and aminoacetaldehyde are bi-products of this reaction. Sulfite next enters pyruvic acid synthesis as already described. The third variant of sulfur metabolism starts with the import of an alkyl sulfate into the cytoplasm via an aliphatic sulfonate ABC transporter complex which hydrolyses ATP. The alkyl sulfate is dehydrogenated and along with oxygen is converted to sulfite and an aldehyde by the FMNH2-dependent alkanesulfonate monooxygenase enzyme. Water and flavin mononucleotide(which is used in a subsequent reaction as a prosthetic group) are also produced. Sulfite is next converted to pyruvic acid by the process already described.